One subsystem of 1496.6001.PATRIC.KEGGprot.bhi (csbl/cdifficile_diet_interactions), a genome-scale metabolic model of an organism or community that the file does not name: 19 reactions and 30 genes.
The model file names no subsystems; reactions are grouped by the subsystem or pathway that their identifiers have in BiGG, VMH, KEGG or MetaCyc, so a group may be only a fragment of its pathway.
Identifiers like fpl:Ferp_0598 are KEGG genes, often of other species, which seem to stand in for this genome's matching genes.

reaction | equation | compartment | EC | gene rule | PMID
L-O-Phosphoserine phosphohydrolase | phosphoserine + H2O => L-Serine + Phosphate | cytosol | 3.1.3.3 | fpl:Ferp_0598 or pdc:CDIF630_02014 | -
5,10-Methylenetetrahydrofolate:glycine hydroxymethyltransferase | L-Serine + Tetrahydrofolate <=> H2O + Glycine + 5-10-Methylenetetrahydrofolate | cytosol | 2.1.2.1 | cdf:CD630_28340 or cdf:CD630_27260 | -
Glycine Transaminase | Glyoxalate + L-Glutamate <=> 2-Oxoglutarate + Glycine | cytosol | 2.6.1.4, 2.6.1.44 | pcl:Pcal_1612 or cex:CSE_12940 | -
L-2,4-diaminobutyrate:2-oxoglutarate 4-aminotransferase | L-Glutamate + L-Aspartate4-semialdehyde <=> L-2,4-Diaminobutyrate + 2-Oxoglutarate | cytosol | 2.6.1.-, 2.6.1.76 | pbh:AAW51_2718 | -
Serine--Glyoxylate Aminotransferase | Glyoxalate + L-Serine <=> Hydroxypyruvate + Glycine | cytosol | 2.6.1.45 | pcl:Pcal_1612 or cex:CSE_12940 | -
Rxn0-5234.M.Chlamyexp.L-Allo-Threonine | L-Allothreonine <=> Glycine + Acetaldehyde | cytosol | 4.1.2.48, 4.1.2.49, 4.1.2.5 | cdc:CD196_2431 | -
Threonine Aldolase | L-Threonine <=> Glycine + Acetaldehyde | cytosol | 4.1.2.5 | cdc:CD196_2431 | -
Serine--Pyruvate Aminotransferase | Pyruvate + L-Serine <=> L-Alanine + Hydroxypyruvate | cytosol | 2.6.1.51 | pcl:Pcal_1612 or cex:CSE_12940 | -
L-Serine Ammonia-Lyase | L-Serine => NH3 + Pyruvate | cytosol | 4.2.1.13, 4.3.1.17, 4.3.1.19 | cdf:CD630_25140 or cdf:CD630_32220 | -
Homoserine Dehydrogenase | L-Homoserine + NAD <=> L-Aspartate4-semialdehyde + NADH + H+ | cytosol | 1.1.1.3 | cfu:CFU_2457 or cdf:CD630_15800 or cdc:CD196_1025 | -
Homoserine Dehydrogenase | NADP + L-Homoserine <=> NADPH + H+ + L-Aspartate4-semialdehyde | cytosol | 1.1.1.3 | cfu:CFU_2457 or cdf:CD630_15800 or cdc:CD196_1025 | -
Aspartate-Semialdehyde Dehydrogenase | 4-Phospho-L-aspartate + NADPH + H+ <=> NADP + Phosphate + L-Aspartate4-semialdehyde | cytosol | 1.2.1.11 | cdf:CD630_32240 or kci:CKCE_0405 | -
Creatine amidinohydrolase | Creatine + H2O => Urea + Sarcosine | cytosol | 3.5.3.3 | cfn:CFAL_02435 or mamo:A6B35_32655 or apm:HIMB5_00002710 | -
Aspartate Kinase | ATP + L-Aspartate <=> ADP + 4-Phospho-L-aspartate | cytosol | 2.7.2.4 | cdf:CD630_13220 or cdf:CD630_20540 | -
ATP:L-homoserine O-phosphotransferase | ATP + L-Homoserine => ADP + H+ + O-Phospho-L-homoserine | cytosol | 2.7.1.39 | hsw:Hsw_PA0101 or cdf:CD630_21190 | -
O-Phospho-L-homoserine phospho-lyase (adding water) | O-Phospho-L-homoserine + H2O => Phosphate + L-Threonine | cytosol | 4.2.3.1, 4.2.99.2 | pko:PKOR_19500 or cdc:CD196_1982 | -
L-Threonine:NAD+ oxidoreductase | NAD + L-Threonine <=> L-2-Amino-acetoacetate + NADH + H+ | cytosol | 1.1.1.103 | fek:C1H87_02770 | -
Phosphoglycerate Dehydrogenase | NAD + 3-Phosphoglycerate <=> 3-Phosphonooxypyruvate + NADH + H+ | cytosol | 1.1.1.95 | cdf:CD630_09950 or lku:APS55_04210 | -
R09800 | Ectoine + H2O <=> (2S)-2-acetamido-4-aminobutanoate | cytosol | 3.5.4.44 | keb:GXN75_13265 or bco:Bcell_3360 or amt:Amet_1194 | -

Subsystem: Glycine, serine and threonine metabolism